Transport of unknown mechanism in an organism or community that the file does not name
Subsystem of 230 (emmaatlls/git_repository_emma), a genome-scale metabolic model of an organism or community that the file does not name. It holds 4 reactions.
The model file names no subsystems; reactions are grouped by the subsystem or pathway that their identifiers have in BiGG, VMH, KEGG or MetaCyc, so a group may be only a fragment of its pathway.

reaction | equation | compartment | EC | gene rule | PMID
DH23t | 2,3-Dihydroxybenzoate [cytosol] + H+ [cytosol] -> 2,3-dihydroxybenzoate [extracellular space] | several | - | - | -
Boundary reactions, extracellular space, leaves the system: Acetamide.
Boundary reactions, cytosol, both ways: Biotin.
Boundary reactions, cytosol, leaves the system: Isovalerate.